SRR9206394.asm1 (Gibbons-Lab/2021_microbiome_course_data): Glycerophospholipid metabolism
Organism: an organism or community that the file does not name
99 reactions and 12 genes.
The model file names no subsystems; reactions are grouped by the subsystem or pathway that their identifiers have in BiGG, VMH, KEGG or MetaCyc, so a group may be only a fragment of its pathway.

reaction | equation | compartment | EC | gene rule | PMID
2AGPEAT140: 2-acyl-glycerophospho-ethanolamine acyltransferase (n-C14:0) | 2-Acyl-sn-glycero-3-phosphoethanolamine (n-C14:0) + ATP + Tetradecanoate (n-C14:0) => AMP + Phosphatidylethanolamine (ditetradecanoyl, n-C14:0) + Diphosphate | cytosol | - | k141_95_166 | -
2AGPEAT160: 2-acyl-glycerophospho-ethanolamine acyltransferase (n-C16:0) | 2-Acyl-sn-glycero-3-phosphoethanolamine (n-C16:0) + ATP + Hexadecanoate (n-C16:0) => AMP + Phosphatidylethanolamine (dihexadecanoyl, n-C16:0) + Diphosphate | cytosol | 2.3.1.40 | k141_95_166 | -
2AGPEAT180: 2-acyl-glycerophospho-ethanolamine acyltransferase (n-C18:0) | 2-Acyl-sn-glycero-3-phosphoethanolamine (n-C18:0) + ATP + Octadecanoate (n-C18:0) => AMP + Phosphatidylethanolamine (dioctadecanoyl, n-C18:0) + Diphosphate | cytosol | 2.3.1.40 | k141_95_166 | -
2AGPEAT181: 2-acyl-glycerophospho-ethanolamine acyltransferase (n-C18:1) | 2-Acyl-sn-glycero-3-phosphoethanolamine (n-C18:1) + ATP + Octadecenoate (n-C18:1) => AMP + Phosphatidylethanolamine (dioctadec-11-enoyl, n-C18:1) + Diphosphate | cytosol | - | k141_95_166 | -
2AGPGAT120: 2-acyl-glycerophospho-glycerol acyltransferase (n-C12:0) | 2-Acyl-sn-glycero-3-phosphoglycerol (n-C12:0) + ATP + Dodecanoate (n-C12:0) => AMP + Phosphatidylglycerol (didodecanoyl, n-C12:0) + Diphosphate | cytosol | - | k141_95_166 | -
2AGPGAT140: 2-acyl-glycerophospho-glycerol acyltransferase (n-C14:0) | 2-Acyl-sn-glycero-3-phosphoglycerol (n-C14:0) + ATP + Tetradecanoate (n-C14:0) => AMP + Phosphatidylglycerol (ditetradecanoyl, n-C14:0) + Diphosphate | cytosol | - | k141_95_166 | -
2AGPGAT181: 2-acyl-glycerophospho-glycerol acyltransferase (n-C18:1) | 2-Acyl-sn-glycero-3-phosphoglycerol (n-C18:1) + ATP + Octadecenoate (n-C18:1) => AMP + Phosphatidylglycerol (dioctadec-11-enoyl, n-C18:1) + Diphosphate | cytosol | - | k141_95_166 | -
ACPPAT120: Acyl-(acyl carrier protein):phosphate acyltransferase (C12:0) | Dodecanoyl-ACP (n-C12:0ACP) + H+ + Phosphate => Acyl carrier protein + Dodecanoly-phosphate (n-C12:0) | cytosol | - | k141_59_17 | -
APG3PAT120: Acyl-phosphate:glycerol-3-phosphate acyltransferase (C12:0) | Dodecanoly-phosphate (n-C12:0) + Glycerol 3-phosphate => 1-dodecanoyl-sn-glycerol 3-phosphate + H+ + Phosphate | cytosol | - | - | -
AGPAT120: 1-tetradecanoyl-sn-glycerol 3-phosphate O-acyltransferase (n-C12:0) | 1-dodecanoyl-sn-glycerol 3-phosphate + Dodecanoyl-ACP (n-C12:0ACP) => Acyl carrier protein + 1,2-didodecanoyl-sn-glycerol 3-phosphate | cytosol | 2.3.1.51 | k141_92_92 | -
DASYN120: CDP-diacylglycerol synthetase (n-C12:0) | CTP + H+ + 1,2-didodecanoyl-sn-glycerol 3-phosphate => CDP-1,2-didodecanoylglycerol + Diphosphate | cytosol | 2.7.7.41 | k141_85_138 or k141_99_52 | -
PGSA120: Phosphatidylglycerol synthase (n-C12:0) | CDP-1,2-didodecanoylglycerol + Glycerol 3-phosphate => CMP + H+ + Phosphatidylglycerophosphate (didodecanoyl, n-C12:0) | cytosol | 2.7.8.5 | - | -
PSSA120: Phosphatidylserine syntase (n-C12:0) | CDP-1,2-didodecanoylglycerol + L-Serine => CMP + H+ + Phosphatidylserine (didodecanoyl, n-C12:0) | cytosol | 2.7.8.8 | k141_99_123 | -
PSD120: Phosphatidylserine decarboxylase (n-C12:0) | H+ + Phosphatidylserine (didodecanoyl, n-C12:0) => CO2 + Phosphatidylethanolamine (didodecanoyl, n-C12:0) | cytosol | 4.1.1.65 | k141_99_122 | -
ACPPAT141: Acyl-(acyl carrier protein):phosphate acyltransferase (C14:1) | H+ + Phosphate + Cis-tetradec-7-enoyl-[acyl-carrier protein] (n-C14:1) => Acyl carrier protein + Tetradecanoyl-phosphate (n-C14:1) | cytosol | - | k141_59_17 | -
APH141: Acylphosphatase (C14:1) | H2O + Tetradecanoyl-phosphate (n-C14:1) => 2 H+ + Phosphate + Tetradecenoate (n-C14:1) | cytosol | - | - | -
2AGPEAT141: 2-acyl-glycerophospho-ethanolamine acyltransferase (n-C14:1) | 2-Acyl-sn-glycero-3-phosphoethanolamine (n-C14:1) + ATP + Tetradecenoate (n-C14:1) => AMP + Phosphatidylethanolamine (ditetradec-7-enoyl, n-C14:1) + Diphosphate | cytosol | - | k141_95_166 | -
2AGPGAT141: 2-acyl-glycerophospho-glycerol acyltransferase (n-C14:1) | 2-Acyl-sn-glycero-3-phosphoglycerol (n-C14:1) + ATP + Tetradecenoate (n-C14:1) => AMP + Phosphatidylglycerol (ditetradec-7-enoyl, n-C14:1) + Diphosphate | cytosol | - | k141_95_166 | -
ACPPAT161: Acyl-(acyl carrier protein):phosphate acyltransferase (C16:1) | H+ + Cis-hexadec-9-enoyl-[acyl-carrier protein] (n-C16:1) + Phosphate => Acyl carrier protein + Hexadecanoyl-phosphate (n-C16:1) | cytosol | - | k141_59_17 | -
APH161: Acylphosphatase (C16:1) | H2O + Hexadecanoyl-phosphate (n-C16:1) => 2 H+ + Hexadecenoate (n-C16:1) + Phosphate | cytosol | - | - | -
2AGPEAT161: 2-acyl-glycerophospho-ethanolamine acyltransferase (n-C16:1) | 2-Acyl-sn-glycero-3-phosphoethanolamine (n-C16:1) + ATP + Hexadecenoate (n-C16:1) => AMP + Phosphatidylethanolamine (dihexadec-9enoyl, n-C16:1) + Diphosphate | cytosol | - | k141_95_166 | -
DAGK140: Diacylglycerol kinase (n-C14:0) | 1,2-Diacyl-sn-glycerol (ditetradecanoyl, n-C14:0) + ATP => ADP + H+ + 1,2-ditetradecanoyl-sn-glycerol 3-phosphate | cytosol | - | k141_23_14 or k141_95_185 | -
DASYN140: CDP-diacylglycerol synthetase (n-C14:0) | CTP + H+ + 1,2-ditetradecanoyl-sn-glycerol 3-phosphate => CDP-1,2-ditetradecanoylglycerol + Diphosphate | cytosol | 2.7.7.41 | k141_85_138 or k141_99_52 | -
PGSA140: Phosphatidylglycerol synthase (n-C14:0) | CDP-1,2-ditetradecanoylglycerol + Glycerol 3-phosphate => CMP + H+ + Phosphatidylglycerophosphate (ditetradecanoyl, n-C14:0) | cytosol | - | - | -
DAGK141: Diacylglycerol kinase (n-C14:1) | 1,2-Diacyl-sn-glycerol (ditetradec-7-enoyl, n-C14:1) + ATP => ADP + H+ + 1,2-ditetradec-7-enoyl-sn-glycerol 3-phosphate | cytosol | - | k141_95_185 | -
DASYN141: CDP-diacylglycerol synthetase (n-C14:1) | CTP + H+ + 1,2-ditetradec-7-enoyl-sn-glycerol 3-phosphate => CDP-1,2-ditetradec-7-enoylglycerol + Diphosphate | cytosol | 2.7.7.41 | k141_85_138 or k141_99_52 | -
PGSA141: Phosphatidylglycerol synthase (n-C14:1) | CDP-1,2-ditetradec-7-enoylglycerol + Glycerol 3-phosphate => CMP + H+ + Phosphatidylglycerophosphate (ditetradec-7-enoyl, n-C14:1) | cytosol | - | - | -
PSSA141: Phosphatidylserine syntase (n-C14:1) | CDP-1,2-ditetradec-7-enoylglycerol + L-Serine => CMP + H+ + Phosphatidylserine (ditetradec-7-enoyl, n-C14:1) | cytosol | - | k141_99_123 | -
PSD141: Phosphatidylserine decarboxylase (n-C14:1) | H+ + Phosphatidylserine (ditetradec-7-enoyl, n-C14:1) => CO2 + Phosphatidylethanolamine (ditetradec-7-enoyl, n-C14:1) | cytosol | - | k141_99_122 | -
DAGK160: Diacylglycerol kinase (n-C16:0) | 1,2-Diacyl-sn-glycerol (dihexadecanoyl, n-C16:0) + ATP => ADP + H+ + 1,2-dihexadecanoyl-sn-glycerol 3-phosphate | cytosol | 2.7.1.107 | k141_23_14 or k141_95_185 | -
DASYN160: CDP-diacylglycerol synthetase (n-C16:0) | CTP + H+ + 1,2-dihexadecanoyl-sn-glycerol 3-phosphate => CDP-1,2-dihexadecanoylglycerol + Diphosphate | cytosol | 2.7.7.41 | k141_85_138 or k141_99_52 | -
CLS | CDP-1,2-dihexadecanoylglycerol + Phosphatidylglycerol (dihexadecanoyl, n-C16:0) <=> Cardiolipin (tetrahexadecanoyl, n-C16:0) + CMP + H+ | cytosol | - | - | -
CLPNS160: Cardiolipin synthase (n-C16:0) | 2 Phosphatidylglycerol (dihexadecanoyl, n-C16:0) <=> Cardiolipin (tetrahexadecanoyl, n-C16:0) + Glycerol | cytosol | - | k141_99_75 | -
PGSA160: Phosphatidylglycerol synthase (n-C16:0) | CDP-1,2-dihexadecanoylglycerol + Glycerol 3-phosphate => CMP + H+ + Phosphatidylglycerophosphate (dihexadecanoyl, n-C16:0) | cytosol | 2.7.8.5 | - | -
PGPP160: Phosphatidylglycerol phosphate phosphatase (n-C16:0) | H2O + Phosphatidylglycerophosphate (dihexadecanoyl, n-C16:0) => Phosphatidylglycerol (dihexadecanoyl, n-C16:0) + Phosphate | cytosol | 3.1.3.27 | k141_23_14 | -
DAGK161: Diacylglycerol kinase (n-C16:1) | 1,2-Diacyl-sn-glycerol (dihexadec-9-enoyl, n-C16:1) + ATP => ADP + H+ + 1,2-dihexadec-9-enoyl-sn-glycerol 3-phosphate | cytosol | - | k141_23_14 or k141_95_185 | -
DASYN161: CDP-diacylglycerol synthetase (n-C16:1) | CTP + H+ + 1,2-dihexadec-9-enoyl-sn-glycerol 3-phosphate => CDP-1,2-dihexadec-9-enoylglycerol + Diphosphate | cytosol | 2.7.7.41 | k141_85_138 or k141_99_52 | -
PGSA161: Phosphatidylglycerol synthase (n-C16:1) | CDP-1,2-dihexadec-9-enoylglycerol + Glycerol 3-phosphate => CMP + H+ + Phosphatidylglycerophosphate (dihexadec-9-enoyl, n-C16:1) | cytosol | 2.7.8.5 | - | -
PGPP161: Phosphatidylglycerol phosphate phosphatase (n-C16:1) | H2O + Phosphatidylglycerophosphate (dihexadec-9-enoyl, n-C16:1) => Phosphatidylglycerol (dihexadec-9-enoyl, n-C16:1) + Phosphate | cytosol | 3.1.3.27 | - | -
PSSA161: Phosphatidylserine syntase (n-C16:1) | CDP-1,2-dihexadec-9-enoylglycerol + L-Serine => CMP + H+ + Phosphatidylserine (dihexadec-9-enoyl, n-C16:1) | cytosol | 2.7.8.8 | k141_99_123 | -
PSD161: Phosphatidylserine decarboxylase (n-C16:1) | H+ + Phosphatidylserine (dihexadec-9-enoyl, n-C16:1) => CO2 + Phosphatidylethanolamine (dihexadec-9enoyl, n-C16:1) | cytosol | 4.1.1.65 | k141_99_122 | -
DAGK180: Diacylglycerol kinase (n-C18:0) | 1,2-Diacyl-sn-glycerol (dioctadecanoyl, n-C18:0) + ATP => ADP + H+ + 1,2-dioctadecanoyl-sn-glycerol 3-phosphate | cytosol | - | k141_23_14 or k141_95_185 | -
DASYN180: CDP-diacylglycerol synthetase (n-C18:0) | CTP + H+ + 1,2-dioctadecanoyl-sn-glycerol 3-phosphate => CDP-1,2-dioctadecanoylglycerol + Diphosphate | cytosol | 2.7.7.41 | k141_85_138 or k141_99_52 | -
PGSA180: Phosphatidylglycerol synthase (n-C18:0) | CDP-1,2-dioctadecanoylglycerol + Glycerol 3-phosphate => CMP + H+ + Phosphatidylglycerophosphate (dioctadecanoyl, n-C18:0) | cytosol | 2.7.8.5 | - | -
PGPP180: Phosphatidylglycerol phosphate phosphatase (n-C18:0) | H2O + Phosphatidylglycerophosphate (dioctadecanoyl, n-C18:0) => Phosphatidylglycerol (dioctadecanoyl, n-C18:0) + Phosphate | cytosol | 3.1.3.27 | - | -
DAGK181: Diacylglycerol kinase (n-C18:1) | 1,2-Diacyl-sn-glycerol (dioctadec-11-enoyl, n-C18:1) + ATP => ADP + H+ + 1,2-dioctadec-11-enoyl-sn-glycerol 3-phosphate | cytosol | - | k141_23_14 or k141_95_185 | -
DASYN181: CDP-diacylglycerol synthetase (n-C18:1) | CTP + H+ + 1,2-dioctadec-11-enoyl-sn-glycerol 3-phosphate => CDP-1,2-dioctadec-11-enoylglycerol + Diphosphate | cytosol | 2.7.7.41 | k141_85_138 or k141_99_52 | -
PGSA181: Phosphatidylglycerol synthase (n-C18:1) | CDP-1,2-dioctadec-11-enoylglycerol + Glycerol 3-phosphate => CMP + H+ + Phosphatidylglycerophosphate (dioctadec-11-enoyl, n-C18:1) | cytosol | 2.7.8.5 | - | -
G3PD1ir: Glycerol 3 phosphate dehydrogenase  NAD | Dihydroxyacetone phosphate + H+ + NADH <=> Glycerol 3-phosphate + NAD+ | cytosol | 1.1.1.8, 1.1.1.94 | k141_85_357 | -
G3PAT120: Glycerol-3-phosphate acyltransferase (C12:0) | Dodecanoyl-ACP (n-C12:0ACP) + Glycerol 3-phosphate => 1-dodecanoyl-sn-glycerol 3-phosphate + Acyl carrier protein | cytosol | 2.3.1.15 | k141_59_17 | -
G3PAT141: Glycerol-3-phosphate acyltransferase (C14:1) | Glycerol 3-phosphate + Cis-tetradec-7-enoyl-[acyl-carrier protein] (n-C14:1) => 1-tetradec-7-enoyl-sn-glycerol 3-phosphate + Acyl carrier protein | cytosol | 2.3.1.15 | k141_59_17 | -
AGPAT141: 1-tetradec-7-enoyl-sn-glycerol 3-phosphate O-acyltransferase (n-C14:1) | 1-tetradec-7-enoyl-sn-glycerol 3-phosphate + Cis-tetradec-7-enoyl-[acyl-carrier protein] (n-C14:1) => Acyl carrier protein + 1,2-ditetradec-7-enoyl-sn-glycerol 3-phosphate | cytosol | 2.3.1.51 | k141_92_92 | -
G3PAT161: Glycerol-3-phosphate acyltransferase (C16:1) | Glycerol 3-phosphate + Cis-hexadec-9-enoyl-[acyl-carrier protein] (n-C16:1) => 1-hexadec-9-enoyl-sn-glycerol 3-phosphate + Acyl carrier protein | cytosol | 2.3.1.15 | k141_59_17 | -
AGPAT161: 1-hexadec-7-enoyl-sn-glycerol 3-phosphate O-acyltransferase (n-C16:1) | 1-hexadec-9-enoyl-sn-glycerol 3-phosphate + Cis-hexadec-9-enoyl-[acyl-carrier protein] (n-C16:1) => Acyl carrier protein + 1,2-dihexadec-9-enoyl-sn-glycerol 3-phosphate | cytosol | 2.3.1.51 | k141_92_92 | -
LPLIPAL2E141: Lysophospholipase L2 (2-acylglycerophosphoethanolamine, n-C14:1) | 2-Acyl-sn-glycero-3-phosphoethanolamine (n-C14:1) + H2O => Sn-Glycero-3-phosphoethanolamine + H+ + Tetradecenoate (n-C14:1) | cytosol | - | - | -
GPDDA2: Glycerophosphodiester phosphodiesterase (Glycerophosphoethanolamine) | Sn-Glycero-3-phosphoethanolamine + H2O => Ethanolamine + Glycerol 3-phosphate + H+ | cytosol | 3.1.4.2, 3.1.4.46 | - | -
LPLIPAL2E161: Lysophospholipase L2 (2-acylglycerophosphoethanolamine, n-C16:1) | 2-Acyl-sn-glycero-3-phosphoethanolamine (n-C16:1) + H2O => Sn-Glycero-3-phosphoethanolamine + H+ + Hexadecenoate (n-C16:1) | cytosol | - | - | -
PGPP120pp: Phosphatidylglycerol phosphate phosphatase (periplasm, n-C14:0) | H2O + Phosphatidylglycerophosphate (didodecanoyl, n-C12:0) => Phosphatidylglycerol (didodecanoyl, n-C12:0) + Phosphate | periplasm | 3.1.3.27 | - | -
CLPNS120pp: Cardiolipin synthase (periplasmic, n-C12:0) | 2 Phosphatidylglycerol (didodecanoyl, n-C12:0) <=> Cardiolipin (tetradodecanoyl, n-C12:0) + Glycerol | periplasm | - | k141_85_281 or k141_99_75 | -
CLPNH120pp: Cardiolipin hydrolase (periplasm, n-C12:0) | Cardiolipin (tetradodecanoyl, n-C12:0) + H2O => H+ + 1,2-didodecanoyl-sn-glycerol 3-phosphate + Phosphatidylglycerol (didodecanoyl, n-C12:0) | periplasm | - | - | -
PLIPA2A120pp: Phospholipase A2 (phosphatidate, n-C12:0) (periplasm) | H2O + 1,2-didodecanoyl-sn-glycerol 3-phosphate => 1-dodecanoyl-sn-glycerol 3-phosphate + Dodecanoate (n-C12:0) + H+ | periplasm | 3.1.1.4 | - | -
LPLIPAL1A120pp: Lysophospholipase L1 (2-acylglycerophosphotidate, n-C12:0) (periplasm) | 1-dodecanoyl-sn-glycerol 3-phosphate + H2O => Dodecanoate (n-C12:0) + Glycerol 3-phosphate + H+ | periplasm | 3.1.1.5 | - | -
PLIPA1G120pp: Phospholipase A1 (phosphatidylglycerol, n-C12:0) (periplasm) | H2O + Phosphatidylglycerol (didodecanoyl, n-C12:0) => 2-Acyl-sn-glycero-3-phosphoglycerol (n-C12:0) + Dodecanoate (n-C12:0) + H+ | periplasm | - | - | -
CLPNS140pp: Cardiolipin synthase (periplasmic, n-C14:0) | 2 Phosphatidylglycerol (ditetradecanoyl, n-C14:0) <=> Cardiolipin (tetratetradecanoyl, n-C14:0) + Glycerol | periplasm | - | k141_85_281 or k141_99_75 | -
CLPNH140pp: Cardiolipin hydrolase (periplasm, n-C14:0) | Cardiolipin (tetratetradecanoyl, n-C14:0) + H2O => H+ + 1,2-ditetradecanoyl-sn-glycerol 3-phosphate + Phosphatidylglycerol (ditetradecanoyl, n-C14:0) | periplasm | - | - | -
PAPA140pp: Phosphatidate phosphatase (periplasmic, n-C14:0) | H2O + 1,2-ditetradecanoyl-sn-glycerol 3-phosphate => 1,2-Diacyl-sn-glycerol (ditetradecanoyl, n-C14:0) + Phosphate | periplasm | - | - | -
PLIPA1G140pp: Phospholipase A1 (phosphatidylglycerol, n-C14:0) (periplasm) | H2O + Phosphatidylglycerol (ditetradecanoyl, n-C14:0) => 2-Acyl-sn-glycero-3-phosphoglycerol (n-C14:0) + H+ + Tetradecanoate (n-C14:0) | periplasm | - | - | -
CLPNS141pp: Cardiolipin synthase (periplasmic, n-C14:1) | 2 Phosphatidylglycerol (ditetradec-7-enoyl, n-C14:1) <=> Cardiolipin (tetratetradec-7-enoyl, n-C14:1) + Glycerol | periplasm | - | k141_85_281 or k141_99_75 | -
CLPNH141pp: Cardiolipin hydrolase (periplasm, n-C14:1) | Cardiolipin (tetratetradec-7-enoyl, n-C14:1) + H2O => H+ + 1,2-ditetradec-7-enoyl-sn-glycerol 3-phosphate + Phosphatidylglycerol (ditetradec-7-enoyl, n-C14:1) | periplasm | - | - | -
PAPA141pp: Phosphatidate phosphatase (periplasmic, n-C14:1) | H2O + 1,2-ditetradec-7-enoyl-sn-glycerol 3-phosphate => 1,2-Diacyl-sn-glycerol (ditetradec-7-enoyl, n-C14:1) + Phosphate | periplasm | - | - | -
PLIPA1G141pp: Phospholipase A1 (phosphatidylglycerol, n-C14:1) (periplasm) | H2O + Phosphatidylglycerol (ditetradec-7-enoyl, n-C14:1) => 2-Acyl-sn-glycero-3-phosphoglycerol (n-C14:1) + H+ + Tetradecenoate (n-C14:1) | periplasm | - | - | -
CLPNS160pp: Cardiolipin synthase (periplasmic, n-C16:0) | 2 Phosphatidylglycerol (dihexadecanoyl, n-C16:0) <=> Cardiolipin (tetrahexadecanoyl, n-C16:0) + Glycerol | periplasm | - | k141_85_281 or k141_99_75 | -
CLPNH160pp: Cardiolipin hydrolase (periplasm, n-C16:0) | Cardiolipin (tetrahexadecanoyl, n-C16:0) + H2O => H+ + 1,2-dihexadecanoyl-sn-glycerol 3-phosphate + Phosphatidylglycerol (dihexadecanoyl, n-C16:0) | periplasm | - | - | -
PAPA160pp: Phosphatidate phosphatase (periplasmic, n-C16:0) | H2O + 1,2-dihexadecanoyl-sn-glycerol 3-phosphate => 1,2-Diacyl-sn-glycerol (dihexadecanoyl, n-C16:0) + Phosphate | periplasm | 3.1.3.4 | - | -
CLPNS161pp: Cardiolipin synthase (periplasmic, n-C16:1) | 2 Phosphatidylglycerol (dihexadec-9-enoyl, n-C16:1) <=> Cardiolipin (tetrahexadec-9-enoyl, n-C16:1) + Glycerol | periplasm | - | k141_85_281 or k141_99_75 | -
CLPNH161pp: Cardiolipin hydrolase (periplasm, n-C16:1) | Cardiolipin (tetrahexadec-9-enoyl, n-C16:1) + H2O => H+ + 1,2-dihexadec-9-enoyl-sn-glycerol 3-phosphate + Phosphatidylglycerol (dihexadec-9-enoyl, n-C16:1) | periplasm | - | - | -
PAPA161pp: Phosphatidate phosphatase (periplasmic, n-C16:1) | H2O + 1,2-dihexadec-9-enoyl-sn-glycerol 3-phosphate => 1,2-Diacyl-sn-glycerol (dihexadec-9-enoyl, n-C16:1) + Phosphate | periplasm | - | - | -
CLPNS180pp: Cardiolipin synthase (periplasmic, n-C18:0) | 2 Phosphatidylglycerol (dioctadecanoyl, n-C18:0) <=> Cardiolipin (tetraoctadecanoyl, n-C18:0) + Glycerol | periplasm | - | k141_85_281 or k141_99_75 | -
CLPNH180pp: Cardiolipin hydrolase (periplasm, n-C18:0) | Cardiolipin (tetraoctadecanoyl, n-C18:0) + H2O => H+ + 1,2-dioctadecanoyl-sn-glycerol 3-phosphate + Phosphatidylglycerol (dioctadecanoyl, n-C18:0) | periplasm | - | - | -
PAPA180pp: Phosphatidate phosphatase (periplasmic, n-C18:0) | H2O + 1,2-dioctadecanoyl-sn-glycerol 3-phosphate => 1,2-Diacyl-sn-glycerol (dioctadecanoyl, n-C18:0) + Phosphate | periplasm | - | - | -
CLPNS181pp: Cardiolipin synthase (periplasmic, n-C18:1) | 2 Phosphatidylglycerol (dioctadec-11-enoyl, n-C18:1) <=> Cardiolipin (tetraoctadec-11-enoyl, n-C18:1) + Glycerol | periplasm | - | k141_85_281 or k141_99_75 | -
CLPNH181pp: Cardiolipin hydrolase (periplasm, n-C18:1) | Cardiolipin (tetraoctadec-11-enoyl, n-C18:1) + H2O => H+ + 1,2-dioctadec-11-enoyl-sn-glycerol 3-phosphate + Phosphatidylglycerol (dioctadec-11-enoyl, n-C18:1) | periplasm | - | - | -
PAPA181pp: Phosphatidate phosphatase (periplasmic, n-C18:1) | H2O + 1,2-dioctadec-11-enoyl-sn-glycerol 3-phosphate => 1,2-Diacyl-sn-glycerol (dioctadec-11-enoyl, n-C18:1) + Phosphate | periplasm | - | - | -
PLIPA1G181pp: Phospholipase A1 (phosphatidylglycerol, n-C18:1) (periplasm) | H2O + Phosphatidylglycerol (dioctadec-11-enoyl, n-C18:1) => 2-Acyl-sn-glycero-3-phosphoglycerol (n-C18:1) + H+ + Octadecenoate (n-C18:1) | periplasm | - | - | -
PGPP140pp: Phosphatidylglycerol phosphate phosphatase (periplasm, n-C14:0) | H2O + Phosphatidylglycerophosphate (ditetradecanoyl, n-C14:0) => Phosphatidylglycerol (ditetradecanoyl, n-C14:0) + Phosphate | periplasm | - | - | -
PGPP141pp: Phosphatidylglycerol phosphate phosphatase (periplasm, n-C14:1) | H2O + Phosphatidylglycerophosphate (ditetradec-7-enoyl, n-C14:1) => Phosphatidylglycerol (ditetradec-7-enoyl, n-C14:1) + Phosphate | periplasm | - | - | -
PGPP160pp: Phosphatidylglycerol phosphate phosphatase (periplasm, n-C16:0) | H2O + Phosphatidylglycerophosphate (dihexadecanoyl, n-C16:0) => Phosphatidylglycerol (dihexadecanoyl, n-C16:0) + Phosphate | periplasm | 3.1.3.27 | - | -
PGPP161pp: Phosphatidylglycerol phosphate phosphatase (periplasm, n-C16:1) | H2O + Phosphatidylglycerophosphate (dihexadec-9-enoyl, n-C16:1) => Phosphatidylglycerol (dihexadec-9-enoyl, n-C16:1) + Phosphate | periplasm | 3.1.3.27 | - | -
PGPP180pp: Phosphatidylglycerol phosphate phosphatase (periplasm, n-C18:0) | H2O + Phosphatidylglycerophosphate (dioctadecanoyl, n-C18:0) => Phosphatidylglycerol (dioctadecanoyl, n-C18:0) + Phosphate | periplasm | 3.1.3.27 | - | -
PGPP181pp: Phosphatidylglycerol phosphate phosphatase (periplasm, n-C18:1) | H2O + Phosphatidylglycerophosphate (dioctadec-11-enoyl, n-C18:1) => Phosphatidylglycerol (dioctadec-11-enoyl, n-C18:1) + Phosphate | periplasm | 3.1.3.27 | - | -
PLIPA1E140pp: Phospholipase A1 (phosphatidylethanolamine, n-C14:0) (periplasm) | H2O + Phosphatidylethanolamine (ditetradecanoyl, n-C14:0) => 2-Acyl-sn-glycero-3-phosphoethanolamine (n-C14:0) + H+ + Tetradecanoate (n-C14:0) | periplasm | - | - | -
PLIPA1E141pp: Phospholipase A1 (phosphatidylethanolamine, n-C14:1) (periplasm) | H2O + Phosphatidylethanolamine (ditetradec-7-enoyl, n-C14:1) => 2-Acyl-sn-glycero-3-phosphoethanolamine (n-C14:1) + H+ + Tetradecenoate (n-C14:1) | periplasm | - | - | -
PLIPA1E160pp: Phospholipase A1 (phosphatidylethanolamine, n-C16:0) (periplasm) | H2O + Phosphatidylethanolamine (dihexadecanoyl, n-C16:0) => 2-Acyl-sn-glycero-3-phosphoethanolamine (n-C16:0) + H+ + Hexadecanoate (n-C16:0) | periplasm | 3.1.1.32 | - | -
PLIPA1E161pp: Phospholipase A1 (phosphatidylethanolamine, n-C16:1) (periplasm) | H2O + Phosphatidylethanolamine (dihexadec-9enoyl, n-C16:1) => 2-Acyl-sn-glycero-3-phosphoethanolamine (n-C16:1) + H+ + Hexadecenoate (n-C16:1) | periplasm | - | - | -
PLIPA1E180pp: Phospholipase A1 (phosphatidylethanolamine, n-C18:0) (periplasm) | H2O + Phosphatidylethanolamine (dioctadecanoyl, n-C18:0) => 2-Acyl-sn-glycero-3-phosphoethanolamine (n-C18:0) + H+ + Octadecanoate (n-C18:0) | periplasm | 3.1.1.32 | - | -
PLIPA1E181pp: Phospholipase A1 (phosphatidylethanolamine, n-C18:1) (periplasm) | H2O + Phosphatidylethanolamine (dioctadec-11-enoyl, n-C18:1) => 2-Acyl-sn-glycero-3-phosphoethanolamine (n-C18:1) + H+ + Octadecenoate (n-C18:1) | periplasm | - | - | -
PLIPA2E120pp: Phospholipase A2 (phosphatidylethanolamine, n-C12:0) (periplasm) | H2O + Phosphatidylethanolamine (didodecanoyl, n-C12:0) => 1-Acyl-sn-glycero-3-phosphoethanolamine (n-C12:0) + Dodecanoate (n-C12:0) + H+ | periplasm | - | - | -
LPLIPAL1E120pp: Lysophospholipase L1 (2-acylglycerophosphoethanolamine, n-C12:0) (periplasm) | 1-Acyl-sn-glycero-3-phosphoethanolamine (n-C12:0) + H2O => Dodecanoate (n-C12:0) + Sn-Glycero-3-phosphoethanolamine + H+ | periplasm | - | - | -
GPDDA2pp: Glycerophosphodiester phosphodiesterase (Glycerophosphoethanolamine) | Sn-Glycero-3-phosphoethanolamine + H2O => Ethanolamine + Glycerol 3-phosphate + H+ | periplasm | 3.1.4.2, 3.1.4.46 | - | -

Genes: k141_95_166, k141_59_17, k141_92_92, k141_85_281, k141_99_75, k141_23_14, k141_95_185, k141_85_138, k141_99_52, k141_85_357, k141_99_122, k141_99_123